E. coli iJR904 (bioasp/meneco-pp): Cell Envelope Biosynthesis
Organism: an organism or community that the file does not name
85 reactions.
The model file names no subsystems; reactions are grouped by the subsystem or pathway that their identifiers have in BiGG, VMH, KEGG or MetaCyc, so a group may be only a fragment of its pathway.

1. 3-hydroxyacyl-[acyl-carrier-protein] dehydratase (n-C12:1) (3HAD121), EC 4.2.1.61
   (R)-3-hydroxy-cis-dodec-5-enoyl-[acyl-carrier protein] => Trans-3-cis-5-dodecenoyl-[acyl-carrier protein] + H2O  (cytosol)

2. Enoyl-[acyl-carrier-protein] reductase (NADPH) (n-C12:1) (EAR121y), EC 1.3.1.10
   H+ + NADPH + Trans-3-cis-5-dodecenoyl-[acyl-carrier protein] => NADP+ + Cis-dodec-5-enoyl-[acyl-carrier protein] (n-C12:1)  (cytosol)

3. 3-hydroxyacyl-[acyl-carrier-protein] dehydratase (n-C18:0) (3HAD180), EC 2.3.1.-, 4.2.1.-, 4.2.1.61
   (R)-3-Hydroxyoctadecanoyl-[acyl-carrier protein] => Trans-octadec-2-enoyl-[acyl-carrier protein] + H2O  (cytosol)

4. Enoyl-[acyl-carrier-protein] reductase (NADPH) (n-C18:0) (EAR180y), EC 1.3.1.10
   H+ + NADPH + Trans-octadec-2-enoyl-[acyl-carrier protein] => NADP+ + Octadecanoyl-ACP (n-C18:0ACP)  (cytosol)

5. 3-oxoacyl-[acyl-carrier-protein] reductase (n-C10:0) (3OAR100), EC 1.1.1.100, 2.3.1.-, 2.3.1.85
   3-Oxodecanoyl-[acyl-carrier protein] + H+ + NADPH <=> NADP+ + (R)-3-Hydroxydecanoyl-[acyl-carrier protein]  (cytosol)

6. 3-hydroxyacyl-[acyl-carrier-protein] dehydratase (n-C10:0) (3HAD100), EC 2.3.1.-, 2.3.1.85, 2.3.1.86
   (R)-3-Hydroxydecanoyl-[acyl-carrier protein] => H2O + Trans-Dec-2-enoyl-[acyl-carrier protein]  (cytosol)

7. Enoyl-[acyl-carrier-protein] reductase (NADPH) (n-C10:0) (EAR100y), EC 2.3.1.86
   H+ + NADPH + Trans-Dec-2-enoyl-[acyl-carrier protein] => NADP+ + Decanoyl-ACP (n-C10:0ACP)  (cytosol)

8. 3-oxoacyl-[acyl-carrier-protein] synthase (n-C12:0) (3OAS120), EC 2.3.1.86
   Decanoyl-ACP (n-C10:0ACP) + H+ + Malonyl-[acyl-carrier protein] => CO2 + ACP + 3-Oxododecanoyl-[acyl-carrier protein]  (cytosol)

9. Acyl-[acyl-carrier-protein] synthetase (n-C14:0) (AACPS1), EC 6.2.1.20
   ACP + ATP C10H12N5O13P3 + Tetradecanoate (n-C14:0) => Diphosphate + Myristoyl-ACP (n-C14:0ACP) + AMP C10H12N5O7P  (cytosol)

10. Fatty-acyl-ACP hydrolase (FA140ACPHi), EC 3.1.2.14
   H2O + Myristoyl-ACP (n-C14:0ACP) => H+ + Tetradecanoate (n-C14:0) + ACP  (cytosol)

11. Acyl-[acyl-carrier-protein] synthetase  (n-C14:1) (AACPS2), EC 6.2.1.20
   ACP + ATP C10H12N5O13P3 + Tetradecenoate (n-C14:1) => Cis-tetradec-7-enoyl-[acyl-carrier protein] (n-C14:1) + Diphosphate + AMP C10H12N5O7P  (cytosol)

12. 3-oxoacyl-[acyl-carrier-protein] synthase (n-C16:1) (3OAS161), EC 2.3.1.41
   H+ + Malonyl-[acyl-carrier protein] + Cis-tetradec-7-enoyl-[acyl-carrier protein] (n-C14:1) => CO2 + 3-oxo-cis-palm-9-eoyl-[acyl-carrier protein] + ACP  (cytosol)

13. 3-oxoacyl-[acyl-carrier-protein] reductase (n-C16:1) (3OAR161), EC 1.1.1.100
   3-oxo-cis-palm-9-eoyl-[acyl-carrier protein] + H+ + NADPH => NADP+ + (R)-3-hydroxy-cis-palm-9-eoyl-[acyl-carrier protein]  (cytosol)

14. 3-hydroxyacyl-[acyl-carrier-protein] dehydratase (n-C16:1) (3HAD161), EC 4.2.1.61
   (R)-3-hydroxy-cis-palm-9-eoyl-[acyl-carrier protein] => H2O + Trans-3-cis-9-palmitoleoyl-[acyl-carrier protein]  (cytosol)

15. Enoyl-[acyl-carrier-protein] reductase (NADH) (n-C16:1) (EAR161x), EC 1.3.1.9
   H+ + NADH + Trans-3-cis-9-palmitoleoyl-[acyl-carrier protein] => Cis-hexadec-9-enoyl-[acyl-carrier protein] (n-C16:1) + NAD+  (cytosol)

16. 3-oxoacyl-[acyl-carrier-protein] synthase (n-C18:1) (3OAS181), EC 2.3.1.179
   H+ + Cis-hexadec-9-enoyl-[acyl-carrier protein] (n-C16:1) + Malonyl-[acyl-carrier protein] => CO2 + 3-oxo-cis-vacc-11-enoyl-[acyl-carrier protein] + ACP  (cytosol)

17. 3-oxoacyl-[acyl-carrier-protein] reductase (n-C18:1) (3OAR181), EC 1.1.1.100
   3-oxo-cis-vacc-11-enoyl-[acyl-carrier protein] + H+ + NADPH => NADP+ + (R)-3-hydroxy-cis-vacc-11-enoyl-[acyl-carrier protein]  (cytosol)

18. 3-hydroxyacyl-[acyl-carrier-protein] dehydratase (n-C18:1) (3HAD181), EC 4.2.1.61
   (R)-3-hydroxy-cis-vacc-11-enoyl-[acyl-carrier protein] => H2O + Trans-3-cis-11-vacceoyl-[acyl-carrier protein]  (cytosol)

19. Acyl-[acyl-carrier-protein] synthetase  (n-C18:1) (AACPS5)
   ACP + ATP C10H12N5O13P3 + Octadecenoate (n-C18:1) => Cis-octadec-11-enoyl-[acyl-carrier protein] (n-C18:1) + Diphosphate + AMP C10H12N5O7P  (cytosol)

20. Acyl-[acyl-carrier-protein] synthetase  (n-C18:0) (AACPS6), EC 6.2.1.20
   ACP + ATP C10H12N5O13P3 + Octadecanoate (n-C18:0) => Diphosphate + AMP C10H12N5O7P + Octadecanoyl-ACP (n-C18:0ACP)  (cytosol)

21. Acyl-[acyl-carrier-protein] synthetase  (n-C12:0) (AACPS7), EC 6.2.1.
   ACP + ATP C10H12N5O13P3 + Dodecanoate (n-C12:0) => Dodecanoyl-ACP (n-C12:0ACP) + Diphosphate + AMP C10H12N5O7P  (cytosol)

22. 3-oxoacyl-[acyl-carrier-protein] synthase (n-C14:0) (3OAS140), EC 2.3.1.86
   Dodecanoyl-ACP (n-C12:0ACP) + H+ + Malonyl-[acyl-carrier protein] => CO2 + ACP + 3-Oxotetradecanoyl-[acyl-carrier protein]  (cytosol)

23. 3-oxoacyl-[acyl-carrier-protein] reductase (n-C14:0) (3OAR140), EC 1.1.1.100, 2.3.1.-, 2.3.1.85
   3-Oxotetradecanoyl-[acyl-carrier protein] + H+ + NADPH <=> (R)-3-Hydroxytetradecanoyl-[acyl-carrier protein] + NADP+  (cytosol)

24. Acyl-[acyl-carrier-protein] synthetase  (n-C8:0) (AACPS9), EC 6.2.1.
   ACP + ATP C10H12N5O13P3 + Octanoate (n-C8:0) => Octanoyl-ACP (n-C8:0ACP) + Diphosphate + AMP C10H12N5O7P  (cytosol)

25. Fatty-acyl-ACP hydrolase (FA80ACPHi), EC 3.1.2.21
   H2O + Octanoyl-ACP (n-C8:0ACP) => H+ + ACP + Octanoate (n-C8:0)  (cytosol)

26. Fatty-acyl-ACP hydrolase (FA120ACPHi), EC 3.1.2.21
   Dodecanoyl-ACP (n-C12:0ACP) + H2O => Dodecanoate (n-C12:0) + H+ + ACP  (cytosol)

27. Fatty-acyl-ACP hydrolase (FA161ACPHi), EC 3.1.2.14
   H2O + Cis-hexadec-9-enoyl-[acyl-carrier protein] (n-C16:1) => H+ + Hexadecenoate (n-C16:1) + ACP  (cytosol)

28. Trans-2-decenoyl-ACP isomerase (T2DECAI)
   Trans-Dec-2-enoyl-[acyl-carrier protein] <=> Cis-dec-3-enoyl-[acyl-carrier protein] (n-C10:1)  (cytosol)

29. 3-oxoacyl-[acyl-carrier-protein] synthase (n-C12:1) (3OAS121), EC 2.3.1.41
   Cis-dec-3-enoyl-[acyl-carrier protein] (n-C10:1) + H+ + Malonyl-[acyl-carrier protein] => CO2 + ACP + 3-oxo-cis-dodec-5-enoyl-[acyl-carrier protein]  (cytosol)

30. 3-oxoacyl-[acyl-carrier-protein] reductase (n-C14:1) (3OAR141), EC 1.1.1.100
   3-oxo-cis-myristol-7-eoyl-[acyl-carrier protein] + H+ + NADPH => NADP+ + (R)-3-hydroxy-cis-myristol-7-eoyl-[acyl-carrier protein]  (cytosol)

31. 3-hydroxyacyl-[acyl-carrier-protein] dehydratase (n-C14:1) (3HAD141), EC 4.2.1.61
   (R)-3-hydroxy-cis-myristol-7-eoyl-[acyl-carrier protein] => H2O + Trans-3-cis-7-myristoleoyl-[acyl-carrier protein]  (cytosol)

32. Enoyl-[acyl-carrier-protein] reductase (NADH) (n-C14:1) (EAR141x), EC 1.3.1.9
   H+ + NADH + Trans-3-cis-7-myristoleoyl-[acyl-carrier protein] => Cis-tetradec-7-enoyl-[acyl-carrier protein] (n-C14:1) + NAD+  (cytosol)

33. 3-oxoacyl-[acyl-carrier-protein] reductase (n-C16:0) (3OAR160), EC 1.1.1.100, 2.3.1.-, 2.3.1.85
   3-Oxohexadecanoyl-[acyl-carrier protein] + H+ + NADPH <=> R-3-hydroxypalmitoyl-[acyl-carrier protein] + NADP+  (cytosol)

34. 3-hydroxyacyl-[acyl-carrier-protein] dehydratase (n-C16:0) (3HAD160), EC 2.3.1.-, 2.3.1.85, 2.3.1.86
   R-3-hydroxypalmitoyl-[acyl-carrier protein] => H2O + Trans-Hexadec-2-enoyl-[acyl-carrier protein]  (cytosol)

35. 3-oxoacyl-[acyl-carrier-protein] reductase (n-C6:0) (3OAR60), EC 1.1.1.100, 2.3.1.-, 2.3.1.85
   3-Oxohexanoyl-[acyl-carrier protein] + H+ + NADPH <=> NADP+ + (R)-3-Hydroxyhexanoyl-[acyl-carrier protein]  (cytosol)

36. UDP-N-acetyl-D-mannosaminuronic acid transferase (ACMAMUT), EC 2.4.1.180
   UDP-N-acetyl-D-mannosaminouronate + Undecaprenyl diphospho N-acetyl-glucosamine => H+ + Undecaprenyl-diphospho-N-acetylglucosamine-N-acetylmannosaminuronate + UDP C9H11N2O12P2  (cytosol)

37. DTDP-N-4-acetamido-4,6-dideoxy-D-galactose transferase (AADDGT), EC 2.4.1.325
   DTDP-4-acetamido-4,6-dideoxy-D-galactose + Undecaprenyl-diphospho-N-acetylglucosamine-N-acetylmannosaminuronate => H+ + DTDP C10H13N2O11P2 + Undecaprenyl-diphospho N-acetylglucosamine-N-acetylmannosaminuronate-N-acetamido-4,6-dideoxy-D-galactose  (cytosol)

38. D-alanine-D-alanine ligase (reversible) (ALAALAr), EC 6.3.2.4
   2 ala-D + ATP C10H12N5O13P3 <=> ADP C10H12N5O10P2 + H+ + D-Alanyl-D-alanine + Phosphate  (cytosol)

39. Enoyl-[acyl-carrier-protein] reductase (NADH) (n-C12:0) (EAR120x), EC 2.3.1.-
   H+ + NADH + Trans-Dodec-2-enoyl-[acyl-carrier protein] => Dodecanoyl-ACP (n-C12:0ACP) + NAD+  (cytosol)

40. Enoyl-[acyl-carrier-protein] reductase (NADPH) (n-C12:0) (EAR120y), EC 2.3.1.86
   H+ + NADPH + Trans-Dodec-2-enoyl-[acyl-carrier protein] => NADP+ + Dodecanoyl-ACP (n-C12:0ACP)  (cytosol)

41. Enoyl-[acyl-carrier-protein] reductase (NADPH) (n-C14:0) (EAR140y), EC 2.3.1.86
   H+ + NADPH + Trans-Tetradec-2-enoyl-[acyl-carrier protein] => NADP+ + Myristoyl-ACP (n-C14:0ACP)  (cytosol)

42. Enoyl-[acyl-carrier-protein] reductase (NADH) (n-C4:0) (EAR40x), EC 2.3.1.-
   But-2-enoyl-[acyl-carrier protein] + H+ + NADH => Butyryl-ACP (n-C4:0ACP) + NAD+  (cytosol)

43. Enoyl-[acyl-carrier-protein] reductase (NADPH) (n-C4:0) (EAR40y), EC 2.3.1.86
   But-2-enoyl-[acyl-carrier protein] + H+ + NADPH => NADP+ + Butyryl-ACP (n-C4:0ACP)  (cytosol)

44. Enoyl-[acyl-carrier-protein] reductase (NADH) (n-C6:0) (EAR60x), EC 2.3.1.-
   H+ + NADH + Trans-Hex-2-enoyl-[acyl-carrier protein] => NAD+ + Hexanoyl-ACP (n-C6:0ACP)  (cytosol)

45. 3-oxoacyl-[acyl-carrier-protein] synthase (n-C8:0) (3OAS80), EC 2.3.1.86
   H+ + Hexanoyl-ACP (n-C6:0ACP) + Malonyl-[acyl-carrier protein] => CO2 + ACP + 3-Oxooctanoyl-[acyl-carrier protein]  (cytosol)

46. 3-oxoacyl-[acyl-carrier-protein] reductase (n-C8:0) (3OAR80), EC 1.1.1.100, 2.3.1.-, 2.3.1.85
   3-Oxooctanoyl-[acyl-carrier protein] + H+ + NADPH <=> NADP+ + (R)-3-Hydroxyoctanoyl-[acyl-carrier protein]  (cytosol)

47. 3-hydroxyacyl-[acyl-carrier-protein] dehydratase (n-C8:0) (3HAD80), EC 2.3.1.-, 2.3.1.85, 2.3.1.86
   (R)-3-Hydroxyoctanoyl-[acyl-carrier protein] => H2O + Trans-Oct-2-enoyl-[acyl-carrier protein]  (cytosol)

48. Enoyl-[acyl-carrier-protein] reductase (NADH) (n-C8:0) (EAR80x), EC 2.3.1.-
   H+ + NADH + Trans-Oct-2-enoyl-[acyl-carrier protein] => Octanoyl-ACP (n-C8:0ACP) + NAD+  (cytosol)

49. Enoyl-[acyl-carrier-protein] reductase (NADPH) (n-C8:0) (EAR80y), EC 2.3.1.86
   H+ + NADPH + Trans-Oct-2-enoyl-[acyl-carrier protein] => NADP+ + Octanoyl-ACP (n-C8:0ACP)  (cytosol)

50. Enoyl-[acyl-carrier-protein] reductase (NADPH) (n-C6:0) (EAR60y), EC 2.3.1.86
   H+ + NADPH + Trans-Hex-2-enoyl-[acyl-carrier protein] => NADP+ + Hexanoyl-ACP (n-C6:0ACP)  (cytosol)

51. Fatty-acyl-ACP hydrolase (FA160ACPHi), EC 3.1.2.14
   H2O + Palmitoyl-ACP (n-C16:0ACP) => H+ + Hexadecanoate (n-C16:0) + ACP  (cytosol)

52. Fatty-acid-CoA thioesterase (decanoate) (FACOAE100), EC 3.1.2.2
   Decanoyl-CoA (n-C10:0CoA) + H2O => H+ + CoA + Decanoate (n-C10:0)  (cytosol)

53. Fatty-acid-CoA thioesterase (dodecanoate) (FACOAE120), EC 3.1.2.2
   Dodecanoyl-CoA (n-C12:0CoA) + H2O => Dodecanoate (n-C12:0) + H+ + CoA  (cytosol)

54. Fatty-acid-CoA ligase (tetradecanoate transport via vectoral Co-A coupling) (FACOAL140t2pp)
   ATP C10H12N5O13P3 [cytosol] + CoA [cytosol] + H+ [periplasm] + Tetradecanoate (n-C14:0) [periplasm] => H+ [cytosol] + Tetradecanoyl-CoA (n-C14:0CoA) [cytosol] + Diphosphate [cytosol] + AMP C10H12N5O7P [cytosol]

55. Fatty-acid-CoA thioesterase (tetradecanoate) (FACOAE140), EC 3.1.2.2
   H2O + Tetradecanoyl-CoA (n-C14:0CoA) => H+ + Tetradecanoate (n-C14:0) + CoA  (cytosol)

56. Fatty-acid-CoA ligase (tetradecenoate transport via vectoral Co-A coupling) (FACOAL141t2pp)
   ATP C10H12N5O13P3 [cytosol] + CoA [cytosol] + H+ [periplasm] + Tetradecenoate (n-C14:1) [periplasm] => Tetradecenoyl-CoA (n-C14:1CoA) [cytosol] + H+ [cytosol] + Diphosphate [cytosol] + AMP C10H12N5O7P [cytosol]

57. Fatty-acid-CoA thioesterase (tetradecenoate) (FACOAE141)
   H2O + Tetradecenoyl-CoA (n-C14:1CoA) => H+ + Tetradecenoate (n-C14:1) + CoA  (cytosol)

58. Fatty-acid-CoA ligase (hexadecanoate transport via vectoral Co-A coupling) (FACOAL160t2pp)
   ATP C10H12N5O13P3 [cytosol] + CoA [cytosol] + H+ [periplasm] + Hexadecanoate (n-C16:0) [periplasm] => H+ [cytosol] + Palmitoyl-CoA (n-C16:0CoA) [cytosol] + Diphosphate [cytosol] + AMP C10H12N5O7P [cytosol]

59. Fatty-acid-CoA ligase (hexadecenoate transport via vectoral Co-A coupling) (FACOAL161t2pp)
   ATP C10H12N5O13P3 [cytosol] + CoA [cytosol] + H+ [periplasm] + Hexadecenoate (n-C16:1) [periplasm] => H+ [cytosol] + Hexadecenoyl-CoA (n-C16:1CoA) [cytosol] + Diphosphate [cytosol] + AMP C10H12N5O7P [cytosol]

60. Fatty-acid-CoA ligase (octadecanoate transport via vectoral Co-A coupling) (FACOAL180t2pp)
   ATP C10H12N5O13P3 [cytosol] + CoA [cytosol] + H+ [periplasm] + Octadecanoate (n-C18:0) [periplasm] => Stearoyl-CoA (n-C18:0CoA) [cytosol] + H+ [cytosol] + Diphosphate [cytosol] + AMP C10H12N5O7P [cytosol]

61. Fatty-acid-CoA thioesterase (octadecanoate) (FACOAE180), EC 3.1.2.2
   H2O + Stearoyl-CoA (n-C18:0CoA) => H+ + Octadecanoate (n-C18:0) + CoA  (cytosol)

62. Fatty-acid-CoA ligase (hexanoate transport via vectoral Co-A coupling) (FACOAL60t2pp)
   ATP C10H12N5O13P3 [cytosol] + CoA [cytosol] + H+ [periplasm] + Hexanoate (n-C6:0) [periplasm] => H+ [cytosol] + Hexanoyl-CoA (n-C6:0CoA) [cytosol] + Diphosphate [cytosol] + AMP C10H12N5O7P [cytosol]

63. Fatty-acid-CoA ligase (octanoate transport via vectoral Co-A coupling) (FACOAL80t2pp)
   ATP C10H12N5O13P3 [cytosol] + CoA [cytosol] + H+ [periplasm] + Octanoate (n-C8:0) [periplasm] => Octanoyl-CoA (n-C8:0CoA) [cytosol] + H+ [cytosol] + Diphosphate [cytosol] + AMP C10H12N5O7P [cytosol]

64. Fatty-acid-CoA thioesterase (octanoate) (FACOAE80)
   H2O + Octanoyl-CoA (n-C8:0CoA) => H+ + Octanoate (n-C8:0) + CoA  (cytosol)

65. Glucose-1-phosphate thymidylyltransferase (G1PTT), EC 2.7.7.24
   DTTP C10H13N2O14P3 + D-Glucose 1-phosphate + H+ => DTDPglucose + Diphosphate  (cytosol)

66. UTP-glucose-1-phosphate uridylyltransferase (irreversible) (GALUi), EC 2.7.7.64, 2.7.7.9
   D-Glucose 1-phosphate + H+ + UTP C9H11N2O15P3 => UDPglucose + Diphosphate  (cytosol)

67. UDPglucose 6-dehydrogenase (UDPGD), EC 1.1.1.22
   H2O + 2 NAD+ + UDPglucose => 3 H+ + UDP-D-glucuronate + 2 NADH  (cytosol)

68. Phosphoglucosamine mutase (PGAMT), EC 5.4.2.10
   D-Glucosamine 1-phosphate <=> D-Glucosamine 6-phosphate  (cytosol)

69. DTDP-4-amino-4,6-dideoxy-D-glucose transaminase (TDPAGTA), EC 2.6.1.59
   DTDP-4-dehydro-6-deoxy-D-glucose + glu-L => 2-Oxoglutarate + DTDP-4-amino-4,6-dideoxy-D-galactose  (cytosol)

70. DTDP-4-amino-4,6-dideoxy-D-glucose acetyltransferase (TDPADGAT), EC 2.3.1.210
   Acetyl-CoA + DTDP-4-amino-4,6-dideoxy-D-galactose => H+ + CoA + DTDP-4-acetamido-4,6-dideoxy-D-galactose  (cytosol)

71. DTDP-4-dehydrorhamnose reductase (TDPDRR), EC 1.1.1.133
   DTDP-4-dehydro-6-deoxy-L-mannose + H+ + NADPH => NADP+ + DTDP-L-rhamnose  (cytosol)

72. UDP-N-acetylglucosamine diphosphorylase (UAGDP), EC 2.7.7.23
   N-Acetyl-D-glucosamine 1-phosphate + H+ + UTP C9H11N2O15P3 => UDP-N-acetyl-D-glucosamine + Diphosphate  (cytosol)

73. UDP-N-acetylglucosamine 1-carboxyvinyltransferase (UAGCVT), EC 2.5.1.7
   Phosphoenolpyruvate + UDP-N-acetyl-D-glucosamine => UDP-N-acetyl-3-O-(1-carboxyvinyl)-D-glucosamine + Phosphate  (cytosol)

74. UDP-N-acetylmuramoyl-L-alanine synthetase (UAMAS), EC 6.3.2.8
   ala-L + ATP C10H12N5O13P3 + UDP-N-acetylmuramate => ADP C10H12N5O10P2 + H+ + Phosphate + UDP-N-acetylmuramoyl-L-alanine  (cytosol)

75. UDP-N-acetylmuramoyl-L-alanyl-D-glutamate synthetase (UAMAGS), EC 6.3.2.9
   ATP C10H12N5O13P3 + glu-D + UDP-N-acetylmuramoyl-L-alanine => UDP-N-acetylmuramoyl-L-alanyl-D-glutamate + ADP C10H12N5O10P2 + H+ + Phosphate  (cytosol)

76. UDP-N-acetylmuramoyl-L-alanyl-D-glutamyl-meso-2,6-diaminopimelate synthetase (UAAGDS), EC 6.3.2.13
   Meso-2,6-Diaminoheptanedioate + ATP C10H12N5O13P3 + UDP-N-acetylmuramoyl-L-alanyl-D-glutamate => ADP C10H12N5O10P2 + H+ + UDP-N-acetylmuramoyl-L-alanyl-D-gamma-glutamyl-meso-2,6-diaminopimelate + Phosphate  (cytosol)

77. Undecaprenyl-diphosphatase (UDCPDP)
   H2O + Undecaprenyl diphosphate => H+ + Undecaprenyl phosphate + Phosphate  (cytosol)

78. Undecaprenyl-diphosphatase (periplasm) (UDCPDPpp)
   H2O + Undecaprenyl diphosphate => Phosphate + Undecaprenyl phosphate + H+  (periplasm)

79. UDPgalactopyranose mutase (UDPGALM), EC 5.4.99.9
   UDPgalactose => UDP-D-galacto-1,4-furanose  (cytosol)

80. GDP-4-dehydro-6-deoxy-D-mannose epimerase (GDMANE), EC 5
   GDP-4-dehydro-6-deoxy-D-mannose => GDP-4-oxo-L-fucose  (cytosol)

81. GDP-4-oxo-L-fucose reductase (GOFUCR), EC 1.1.1.271
   GDP-4-oxo-L-fucose + H+ + NADPH => NADP+ + GDP-L-fucose  (cytosol)

82. GDP-mannose mannosyl hydrolase (GDPMNH)
   GDP-D-mannose + H2O => H+ + D-Mannose + GDP C10H12N5O11P2  (cytosol)

83. GDP-mannose phyrophosphatase (GDPMNP), EC 3.6.1.-, 3.6.1.21
   GDP-D-mannose + H2O => D-Mannose 1-phosphate + 2 H+ + GMP C10H12N5O8P  (cytosol)

84. Mannose-1-phosphate guanylyltransferase (GDP) (MAN1PT2), EC 2.7.7.22
   GDP C10H12N5O11P2 + H+ + D-Mannose 1-phosphate => Phosphate + GDP-D-mannose  (cytosol)

85. GDP-D-mannose dehydratase (GMAND), EC 4.2.1.47
   GDP-D-mannose => GDP-4-dehydro-6-deoxy-D-mannose + H2O  (cytosol)